# De Novo Triacylglycerol Biosynthesis TG(16:1(9Z)/22:0/18:3(6Z,9Z,12Z)) (SMP0021270, PW022145)

Organism: Homo sapiens
Category: Metabolic

## Description
A triglyceride (TG, triacylglycerol, TAG, or triacylglyceride) is an ester derived from glycerol and three fatty acids. Triglycerides are the main constituents of body fat in humans and other animals, as well as vegetable fat. They are also present in the blood to enable the bidirectional transference of adipose fat and blood glucose from the liver, and are a major component of human skin oils. (Wikipedia) De novo biosynthesis of triglycerides is also known as the phosphatidic acid pathway, and it is mainly associated with the liver and adipose tissue. All membrane-localized enzymes are coloured dark green in the image. First, dihydroxyacetone phosphate (or glycerone phosphate) from glycolysis is used by the cytosolic enzyme glycerol-3-phosphate dehydrogenase [NAD(+)] to synthesize sn-glycerol 3-phosphate. Second, the mitochondrial outer membrane enzyme glycerol-3-phosphate acyltransferase esterifies an acyl-group to the sn-1 position of sn-glycerol 3-phosphate to form 1-acyl-sn-glycerol 3-phosphate (lysophosphatidic acid or LPA). The next three steps are localized to the endoplasmic reticulum membrane. The enzyme 1-acyl-sn-glycerol-3-phosphate acyltransferase converts LPA into phosphatidic acid (1,2-diacyl-sn-glycerol 3-phosphate) by esterifying an acyl-group to the sn-2 position of the glycerol backbone. Next, magnesium-dependent phosphatidate phosphatase catalyzes the conversion of phosphatidic acid into diacylglycerol. Last, the enzyme diacylglycerol O-acyltransferase synthesizes triacylglycerol from diacylglycerol and a fatty acyl-CoA.

## Proteins
Glycerol-3-phosphate acyltransferase 1, mitochondrial (GPAM, Q9HCL2); Glycerol-3-phosphate dehydrogenase [NAD(+)], cytoplasmic (GPD1, P21695); 1-acyl-sn-glycerol-3-phosphate acyltransferase alpha (AGPAT1, Q99943); Diacylglycerol O-acyltransferase 1 (DGAT1, O75907); Phosphatidate phosphatase LPIN1 (LPIN1, Q14693)

## Metabolites
Coenzyme A; DG(16:1(9Z)/22:0/0:0); Dihydroxyacetone phosphate; Docosanoyl-CoA; Glycerol 3-phosphate; Hydrogen Ion; LPA(16:1(9Z)/0:0); NAD; NADH; PA(16:1(9Z)/22:0); Palmitoleyl-CoA; Phosphate; TG(16:1(9Z)/22:0/18:3(6Z,9Z,12Z)); Water; gamma-Linolenoyl-CoA

## Reactions and transport
1. NADH + Dihydroxyacetone phosphate + Hydrogen Ion => NAD + Glycerol 3-phosphate; catalyst: Glycerol-3-phosphate dehydrogenase [NAD(+)], cytoplasmic (GPD1)
2. Palmitoleyl-CoA + Glycerol 3-phosphate => Coenzyme A + LPA(16:1(9Z)/0:0); catalyst: Glycerol-3-phosphate acyltransferase 1, mitochondrial (GPAM)
3. LPA(16:1(9Z)/0:0) + Docosanoyl-CoA => Coenzyme A + PA(16:1(9Z)/22:0); catalyst: 1-acyl-sn-glycerol-3-phosphate acyltransferase alpha (AGPAT1)
4. Water + PA(16:1(9Z)/22:0) => DG(16:1(9Z)/22:0/0:0) + Phosphate; catalyst: Phosphatidate phosphatase LPIN1 (LPIN1)
5. DG(16:1(9Z)/22:0/0:0) + gamma-Linolenoyl-CoA => Coenzyme A + TG(16:1(9Z)/22:0/18:3(6Z,9Z,12Z)); catalyst: Diacylglycerol O-acyltransferase 1 (DGAT1)

## Linked pathways
Glycolysis via Dihydroxyacetone phosphate

## References
PMID 18238778, PMID 21873652, PMID 16214399, PMID 8944226, PMID 24549054, PMID 7772607, PMID 14702039, PMID 17974005